Path2Models BMID000000141942: D-Glutamine and D-glutamate metabolism
Organism: Xanthomonas campestris pv. campestris (strain 8004)
6 reactions and 17 genes.
The model assigns no subsystems; reactions are grouped by the KEGG pathway of their KEGG reaction, so a group may be only a fragment of its pathway. Arrows are two-way because the pipeline did not curate directions.

reaction | equation | compartment | EC | gene rule | PMID
UDP-N-acetylmuramoyl-L-alanine:D-glutamate ligase(ADP-forming) | H(+) + ADP + phosphate + UDP-N-acetylmuramoyl-L-alanyl-D-glutamate(4-) ⇌ UDP-N-acetylmuramoyl-L-alaninate(3-) + ATP + D-glutamate | intracellular | 6.3.2.9 | XC_1375 or MetaCyc_GCQG_1374_MONOMER | -
glutamate racemase | L-glutamate ⇌ D-glutamate | intracellular | 5.1.1.3 | - | -
UDP-N-acetylmuramate:L-alanine ligase (ADP-forming) | H(+) + UDP-N-acetylmuramoyl-L-alaninate(3-) + ADP + phosphate ⇌ ATP + L-alanine zwitterion + UDP-N-acetyl-alpha-D-muramate | intracellular | 6.3.2.8 | XC_3509 or MetaCyc_GCQG_872_MONOMER or MetaCyc_GCQG_3536_MONOMER | -
L-Glutamine amidohydrolase | H2O + L-glutamine zwitterion ⇌ NH4(+) + L-glutamate | intracellular | 1.4.1.13, 1.4.7.1, 3.5.1.2, 3.5.1.38, 4.3.3.6, 6.3.5.4, 6.3.5.5 | XC_0194 or XC_1768 or XC_1770 or MetaCyc_GCQG_2820_MONOMER or MetaCyc_GCQG_2863_MONOMER or MetaCyc_GCQG_31_MONOMER or MetaCyc_GCQG_32_MONOMER or MetaCyc_GCQG_2355_MONOMER or MetaCyc_GCQG_2357_MONOMER | -
L-glutamate:NAD+ oxidoreductase (deaminating) | H2O + NAD(+) + L-glutamate ⇌ H(+) + NADH(2-) + NH4(+) + 2-oxoglutarate | intracellular | 1.4.1.2, 1.4.1.3, 1.4.1.4 | XC_1751 or XC_0031 or XC_0032 | -
L-Glutamate:NADP+ oxidoreductase (deaminating) | H2O + NADP(+) + L-glutamate ⇌ H(+) + NH4(+) + 2-oxoglutarate + NADPH | intracellular | 1.4.1.13, 1.4.1.2, 1.4.1.3, 1.4.1.4 | XC_0031 or XC_0032 or XC_1751 or MetaCyc_GCQG_31_MONOMER or MetaCyc_GCQG_32_MONOMER | -

Genes: XC_1751, XC_0031, XC_0032, XC_3509, MetaCyc_GCQG_872_MONOMER, MetaCyc_GCQG_3536_MONOMER, XC_1375, MetaCyc_GCQG_1374_MONOMER, XC_0194, XC_1768, XC_1770, MetaCyc_GCQG_2820_MONOMER, MetaCyc_GCQG_2863_MONOMER, MetaCyc_GCQG_31_MONOMER, MetaCyc_GCQG_32_MONOMER, MetaCyc_GCQG_2355_MONOMER, MetaCyc_GCQG_2357_MONOMER